One subsystem of I46 (AGStecher/OMM12-Resource), a genome-scale metabolic model of [Clostridium] innocuum: 15 reactions and 3 genes.

1. ATP:2'-deoxy-5-hydroxymethylcytidine-5'-diphosphate phosphotransferase, EC 2.7.4.6
   ATP + 2'-Deoxy-5-hydroxymethylcytidine-5'-diphosphate <=> ADP + 2'-Deoxy-5-hydroxymethylcytidine-5'-triphosphate  (cytosol)

2. ATP:UDP phosphotransferase, EC 2.7.4.6
   ATP + UDP <=> ADP + UTP  (cytosol)

3. ATP:GDP phosphotransferase, EC 2.7.4.6
   ATP + GDP <=> ADP + GTP  (cytosol)

4. ATP:nucleoside-diphosphate phosphotransferase, EC 2.7.4.6
   ATP + NDP <=> ADP + NTP  (cytosol)

5. ATP:CDP phosphotransferase, EC 2.7.4.6
   ATP + CDP <=> ADP + CTP  (cytosol)

6. ATP:IDP phosphotransferase, EC 2.7.4.6
   ATP + IDP <=> ADP + ITP  (cytosol)

7. ATP:dAMP phosphotransferase, EC 2.7.4.3
   H+ + ATP + dAMP <=> ADP + dADP  (cytosol)
   Genes: QQR27677_1

8. ATP:dADP phosphotransferase, EC 2.7.4.6
   ATP + dADP <=> ADP + dATP  (cytosol)

9. ATP:(d)GMP phosphotransferase, EC 2.7.4.8
   H+ + ATP + dGMP <=> ADP + dGDP  (cytosol)
   Genes: QQR26926_1

10. ATP:dGDP phosphotransferase, EC 2.7.4.6
   ATP + dGDP <=> ADP + dGTP  (cytosol)

11. ATP:dTMP phosphotransferase, EC 2.7.4.12, 2.7.4.13, 2.7.4.9
   H+ + ATP + dTMP <=> ADP + dTDP  (cytosol)
   Genes: QQR24431_1

12. ATP:dTDP phosphotransferase, EC 2.7.4.6
   ATP + dTDP <=> ADP + TTP  (cytosol)

13. ATP:dCDP phosphotransferase, EC 2.7.4.6
   ATP + dCDP <=> ADP + dCTP  (cytosol)

14. ATP:dUDP phosphotransferase, EC 2.7.4.6
   ATP + dUDP <=> ADP + dUTP  (cytosol)

15. ATP:dIDP phosphotransferase, EC 2.7.4.6
   ATP + dIDP <=> ADP + dITP  (cytosol)

Genes: QQR27677_1, QQR26926_1, QQR24431_1

Subsystem: purine deoxyribonucleosides salvage